Riboflavin metabolism - Klebsiella oxytoca CAV1374
KEGG pathway koc00740
Organism: Klebsiella oxytoca CAV1374 (Prokaryotes > Bacteria > Enterobacteria > Klebsiella)
Derived from the reference map by orthology, which does not show that the pathway is active here.
Class: Metabolism > Metabolism of cofactors and vitamins

[Riboflavin biosynthesis, plants and bacteria, GTP => riboflavin/FMN/FAD (module M00125, complete in this genome)]
1) GTP => 2,5-Diamino-6-(5-phospho-D-ribosylamino)pyrimidin-4(3H)-one. GTP + 4 H2O <=> Formate + 2,5-Diamino-6-(5-phospho-D-ribosylamino)pyrimidin-4(3H)-one + 2 Orthophosphate (R00425, EC 3.5.4.25). Catalysed by GTP cyclohydrolase II: ribA (AB185_23775).
2) 2,5-Diamino-6-(5-phospho-D-ribosylamino)pyrimidin-4(3H)-one => 5-Amino-6-(5'-phosphoribosylamino)uracil. 2,5-Diamino-6-(5-phospho-D-ribosylamino)pyrimidin-4(3H)-one + H2O <=> 5-Amino-6-(5'-phosphoribosylamino)uracil + Ammonia (R03459, EC 3.5.4.26). Catalysed by diaminohydroxyphosphoribosylaminopyrimidine deaminase / 5-amino-6-(5-phosphoribosylamino)uracil reductase: ribD (AB185_29700).
3) 5-Amino-6-(5'-phosphoribosylamino)uracil => 5-Amino-6-(5'-phospho-D-ribitylamino)uracil. 5-Amino-6-(5'-phospho-D-ribitylamino)uracil + NADP+ <=> 5-Amino-6-(5'-phosphoribosylamino)uracil + NADPH + H+ (R03458, EC 1.1.1.193). Catalysed by diaminohydroxyphosphoribosylaminopyrimidine deaminase / 5-amino-6-(5-phosphoribosylamino)uracil reductase: ribD.
4) 5-Amino-6-(5'-phospho-D-ribitylamino)uracil => 5-Amino-6-(1-D-ribitylamino)uracil. 5-Amino-6-(5'-phospho-D-ribitylamino)uracil + H2O <=> 5-Amino-6-(1-D-ribitylamino)uracil + Orthophosphate (R07280, EC 3.1.3.104). Catalysed by FMN hydrolase / 5-amino-6-(5-phospho-D-ribitylamino)uracil phosphatase: AB185_26810; FMN hydrolase / 5-amino-6-(5-phospho-D-ribitylamino)uracil phosphatase: AB185_06070.
5) New starting compound: D-Ribulose 5-phosphate => L-3,4-Dihydroxybutan-2-one 4-phosphate. D-Ribulose 5-phosphate <=> L-3,4-Dihydroxybutan-2-one 4-phosphate + Formate (R07281, EC 4.1.99.12). Catalysed by 3,4-dihydroxy 2-butanone 4-phosphate synthase: ribB (AB185_10760).
6) 5-Amino-6-(1-D-ribitylamino)uracil + L-3,4-Dihydroxybutan-2-one 4-phosphate => 6,7-Dimethyl-8-(D-ribityl)lumazine. 5-Amino-6-(1-D-ribitylamino)uracil + L-3,4-Dihydroxybutan-2-one 4-phosphate <=> 6,7-Dimethyl-8-(D-ribityl)lumazine + 2 H2O + Orthophosphate (R04457, EC 2.5.1.78). Catalysed by 6,7-dimethyl-8-ribityllumazine synthase: ribH (AB185_29695).
7) 6,7-Dimethyl-8-(D-ribityl)lumazine => Riboflavin. 2 6,7-Dimethyl-8-(D-ribityl)lumazine <=> Riboflavin + 5-Amino-6-(1-D-ribitylamino)uracil (R00066, EC 2.5.1.9). Catalysed by riboflavin synthase: AB185_19710.
8) Riboflavin => FMN. ATP + Riboflavin <=> ADP + FMN (R00549, EC 2.7.1.26). Catalysed by riboflavin kinase / FMN adenylyltransferase: AB185_31920.
9) FMN => FAD. ATP + FMN <=> Diphosphate + FAD (R00161, EC 2.7.7.2). Catalysed by riboflavin kinase / FMN adenylyltransferase: AB185_31920.

[Further reactions]
- FMN => Riboflavin. FMN + H2O <=> Riboflavin + Orthophosphate (R00548, EC 3.1.3.102, 3.1.3.2). Catalysed by acid phosphatase (class B): AB185_34515; acid phosphatase (class A): AB185_24130; FMN hydrolase / 5-amino-6-(5-phospho-D-ribitylamino)uracil phosphatase: AB185_26810; FMN hydrolase / 5-amino-6-(5-phospho-D-ribitylamino)uracil phosphatase: AB185_06070.
- Riboflavin => Reduced riboflavin. Reduced riboflavin + NADP+ <=> Riboflavin + NADPH + H+ (R05707, EC 1.5.1.41). Catalysed by NAD(P)H-flavin reductase: fre (AB185_05925).
- FMN => Reduced FMN. Reduced FMN + NAD+ <=> FMN + NADH + H+ (R05705, EC 1.5.1.36, 1.5.1.41). Catalysed by flavin reductase (NADH): hpaC (AB185_32455); NAD(P)H-flavin reductase: fre.
- Dimethylallyl phosphate + Reduced FMN => Prenylated FMNH2. Dimethylallyl phosphate + Reduced FMN <=> Prenylated FMNH2 + Orthophosphate (R11225, EC 2.5.1.129). Catalysed by flavin prenyltransferase: AB185_15570, AB185_12955.
- FMN => Reduced FMN. Reduced FMN + NADP+ <=> FMN + NADPH + H+ (R05706, EC 1.5.1.38). Catalysed by FMN reductase: AB185_25975.
- Riboflavin => Reduced riboflavin. Reduced riboflavin + NAD+ <=> Riboflavin + NADH + H+ (R09750, EC 1.5.1.36, 1.5.1.41). Catalysed by flavin reductase (NADH): hpaC; NAD(P)H-flavin reductase: fre.
- FAD => FADH2. FADH2 + NAD+ <=> FAD + NADH + H+ (R09748, EC 1.5.1.36). Catalysed by flavin reductase (NADH): hpaC.
- Dimethylallyl diphosphate => Dimethylallyl phosphate. Dimethylallyl diphosphate + H2O <=> Dimethylallyl phosphate + Orthophosphate (R12896, EC 3.6.1.-). Catalysed by ADP-ribose diphosphatase: nudF (AB185_10810); phosphatase NudJ: AB185_24590.
- Prenol => Dimethylallyl phosphate. Prenol + ATP <=> Dimethylallyl phosphate + ADP (R12897, EC 2.7.1.-). Catalysed by hydroxyethylthiazole kinase: AB185_16470.

[Modules complete in this genome]
- Riboflavin biosynthesis, plants and bacteria, GTP => riboflavin/FMN/FAD (M00125)
